A KEGG organism pathway
Organism: Mycobacterium basiliense (Prokaryotes > Bacteria > Actinomycetota > Mycobacterium)
Projected from a reference pathway through KEGG orthologs, so not all of it need apply to this organism.

## Reaction sequence 1
(1) ADP => dADP. dADP + Thioredoxin disulfide + H2O <=> Thioredoxin + ADP (R02017, EC 1.17.4.1). Catalysed by ribonucleoside-diphosphate reductase alpha chain: nrdE (MB901379_01448); ribonucleoside-diphosphate reductase beta chain: nrdF2 (MB901379_01463).
(2) dADP <=> dATP. ATP + dADP <=> ADP + dATP (R01137, EC 2.7.4.6). Catalysed by nucleoside-diphosphate kinase: ndkA (MB901379_03352).
(3) New starting compound: GDP => dGDP. dGDP + Thioredoxin disulfide + H2O <=> GDP + Thioredoxin (R02019, EC 1.17.4.1). Catalysed by ribonucleoside-diphosphate reductase alpha chain: nrdE; ribonucleoside-diphosphate reductase beta chain: nrdF2.
(4) dGDP <=> dGTP. ATP + dGDP <=> ADP + dGTP (R01857, EC 2.7.4.6). Catalysed by nucleoside-diphosphate kinase: ndkA.
(5) New starting compound: CDP => dCDP. dCDP + Thioredoxin disulfide + H2O <=> Thioredoxin + CDP (R02024, EC 1.17.4.1). Catalysed by ribonucleoside-diphosphate reductase alpha chain: nrdE; ribonucleoside-diphosphate reductase beta chain: nrdF2.
(6) dCDP <=> dCTP. ATP + dCDP <=> ADP + dCTP (R02326, EC 2.7.4.6). Catalysed by nucleoside-diphosphate kinase: ndkA.
(7) New starting compound: UDP <=> dUDP. dUDP + Thioredoxin disulfide + H2O <=> Thioredoxin + UDP (R02018, EC 1.17.4.1). Catalysed by ribonucleoside-diphosphate reductase alpha chain: nrdE; ribonucleoside-diphosphate reductase beta chain: nrdF2.
(8) dUDP <=> dUTP. ATP + dUDP <=> ADP + dUTP (R02331, EC 2.7.4.6). Catalysed by nucleoside-diphosphate kinase: ndkA.

## Reaction sequence 2
(1) UDP <=> dUDP. Reaction R02018 (nrdE, nrdF2), as in step 7 of reaction sequence 1.
(2) dUDP <=> dUTP. Reaction R02331 (ndkA), as in step 8 of reaction sequence 1.
(3) dUTP => dUMP. dUTP + H2O <=> dUMP + Diphosphate (R02100, EC 3.6.1.23). Catalysed by dUTP diphosphatase: dut (MB901379_01839).
(4) dUMP => dTMP. dUMP + 5,10-Methylenetetrahydrofolate <=> Dihydrofolate + dTMP (R02101, EC 2.1.1.45). Catalysed by thymidylate synthase: thyA (MB901379_01774). Alternatively: 5,10-Methylenetetrahydrofolate + dUMP + NADPH + H+ <=> Tetrahydrofolate + dTMP + NADP+ (R06613, EC 2.1.1.148). Catalysed by thymidylate synthase (FAD): thyX (MB901379_01781).
(5) dTMP => dTDP. ATP + dTMP <=> ADP + dTDP (R02094, EC 2.7.4.9). Catalysed by dTMP kinase: tmk (MB901379_01191).
(6) dTDP <=> dTTP. ATP + dTDP <=> ADP + dTTP (R02093, EC 2.7.4.6). Catalysed by nucleoside-diphosphate kinase: ndkA.

## Reaction sequence 3
(1) IMP => Xanthosine 5'-phosphate. IMP + NAD+ + H2O <=> Xanthosine 5'-phosphate + NADH + H+ (R01130, EC 1.1.1.205). Catalysed by IMP dehydrogenase: guaB_1 (MB901379_01001), MB901379_01002.
(2) Xanthosine 5'-phosphate => GMP. ATP + Xanthosine 5'-phosphate + Ammonia <=> AMP + Diphosphate + GMP (R01230, EC 6.3.5.2). Catalysed by GMP synthase (glutamine-hydrolysing): guaA (MB901379_01013). Alternatively: ATP + Xanthosine 5'-phosphate + L-Glutamine + H2O <=> AMP + Diphosphate + GMP + L-Glutamate (R01231, EC 6.3.5.2). Catalysed by GMP synthase (glutamine-hydrolysing): guaA.
(3) GMP <=> GDP. ATP + GMP <=> ADP + GDP (R00332, EC 2.7.4.8). Catalysed by guanylate kinase: gmk (MB901379_02030).
(4) GDP <=> GTP. ATP + GDP <=> ADP + GTP (R00330, EC 2.7.4.6). Catalysed by nucleoside-diphosphate kinase: ndkA.

## Reaction sequence 4
(1) UMP <=> UDP. ATP + UMP <=> ADP + UDP (R00158, EC 2.7.4.22). Catalysed by uridylate kinase: pyrH (MB901379_01645).
(2) UDP <=> UTP. ATP + UDP <=> ADP + UTP (R00156, EC 2.7.4.6). Catalysed by nucleoside-diphosphate kinase: ndkA.
(3) UTP => CTP. ATP + UTP + Ammonia <=> ADP + Orthophosphate + CTP (R00571, EC 6.3.4.2). Catalysed by CTP synthase: pyrG (MB901379_02330). Alternatively: ATP + UTP + L-Glutamine + H2O <=> ADP + Orthophosphate + CTP + L-Glutamate (R00573, EC 6.3.4.2). Catalysed by CTP synthase: pyrG.
(4) CTP <=> CDP. ATP + CDP <=> ADP + CTP (R00570, EC 2.7.4.6). Catalysed by nucleoside-diphosphate kinase: ndkA.

## Reaction sequence 5
(1) IMP => N6-(1,2-Dicarboxyethyl)-AMP. GTP + IMP + L-Aspartate <=> GDP + Orthophosphate + N6-(1,2-Dicarboxyethyl)-AMP (R01135, EC 6.3.4.4). Catalysed by adenylosuccinate synthase: purA (MB901379_00566).
(2) N6-(1,2-Dicarboxyethyl)-AMP => AMP. N6-(1,2-Dicarboxyethyl)-AMP <=> Fumarate + AMP (R01083, EC 4.3.2.2). Catalysed by adenylosuccinate lyase: purB (MB901379_04303).
(3) AMP <=> ADP. ATP + AMP <=> 2 ADP (R00127, EC 2.7.4.3). Catalysed by adenylate kinase: adk (MB901379_00931).
(4) ADP <=> ATP. ATP + NDP <=> ADP + Nucleoside triphosphate (R00331, EC 2.7.4.6). Catalysed by nucleoside-diphosphate kinase: ndkA.

## Further reactions
  Adenosine => Inosine. Adenosine + H2O <=> Inosine + Ammonia (R01560, EC 3.5.4.4). Catalysed by adenosine deaminase: MB901379_01092; purine-nucleoside/S-methyl-5'-thioadenosine phosphorylase / adenosine deaminase: yfiH (MB901379_02903).
  Inosine <=> Hypoxanthine. Inosine + Orthophosphate <=> Hypoxanthine + alpha-D-Ribose 1-phosphate (R01863, EC 2.4.2.1). Catalysed by purine-nucleoside phosphorylase: punA (MB901379_01103); purine-nucleoside/S-methyl-5'-thioadenosine phosphorylase / adenosine deaminase: yfiH.
  Hypoxanthine => Xanthine. Hypoxanthine + NAD+ + H2O <=> Xanthine + NADH + H+ (R01768, EC 1.17.1.4). Catalysed by xanthine dehydrogenase YagR molybdenum-binding subunit: xdhA_1 (MB901379_00717); xanthine dehydrogenase YagS FAD-binding subunit: hcrB (MB901379_00716); xanthine dehydrogenase YagT iron-sulfur-binding subunit: cutS (MB901379_00715).
  Guanosine <=> Guanine. Guanosine + Orthophosphate <=> Guanine + alpha-D-Ribose 1-phosphate (R02147, EC 2.4.2.1). Catalysed by purine-nucleoside phosphorylase: punA; purine-nucleoside/S-methyl-5'-thioadenosine phosphorylase / adenosine deaminase: yfiH.
  Adenine <=> AMP. AMP + Diphosphate <=> Adenine + 5-Phospho-alpha-D-ribose 1-diphosphate (R00190, EC 2.4.2.7). Catalysed by adenine phosphoribosyltransferase: apt (MB901379_01960).
  Hypoxanthine => IMP. IMP + Diphosphate <=> Hypoxanthine + 5-Phospho-alpha-D-ribose 1-diphosphate (R01132, EC 2.4.2.8). Catalysed by hypoxanthine phosphoribosyltransferase: hpt (MB901379_04521).
  GMP => IMP. IMP + Ammonia + NADP+ <=> GMP + NADPH + H+ (R01134, EC 1.7.1.7). Catalysed by GMP reductase: guaB_2 (MB901379_02513).
  dGTP => Deoxyguanosine. dGTP + H2O <=> Deoxyguanosine + Triphosphate (R01856, EC 3.1.5.1). Catalysed by dGTPase: dgt (MB901379_03234).
  Deoxyguanosine <=> Guanine. Deoxyguanosine + Orthophosphate <=> Guanine + 2-Deoxy-D-ribose 1-phosphate (R01969, EC 2.4.2.1). Catalysed by purine-nucleoside phosphorylase: punA.
  Guanine => GMP. GMP + Diphosphate <=> Guanine + 5-Phospho-alpha-D-ribose 1-diphosphate (R01229, EC 2.4.2.8). Catalysed by hypoxanthine phosphoribosyltransferase: hpt.
  dGMP <=> dGDP. ATP + dGMP <=> ADP + dGDP (R02090, EC 2.7.4.8). Catalysed by guanylate kinase: gmk.
  Uracil => UMP. UMP + Diphosphate <=> Uracil + 5-Phospho-alpha-D-ribose 1-diphosphate (R00966, EC 2.4.2.9). Catalysed by uracil phosphoribosyltransferase: upp (MB901379_01101); pyrimidine operon attenuation protein / uracil phosphoribosyltransferase: pyrR (MB901379_02022).
  CMP <=> CDP. ATP + CMP <=> ADP + CDP (R00512, EC 2.7.4.25). Catalysed by CMP/dCMP kinase: cmk (MB901379_02349).
  Cytidine => Uridine. Cytidine + H2O <=> Uridine + Ammonia (R01878, EC 3.5.4.5). Catalysed by cytidine deaminase: cdd (MB901379_01090).
  dUMP => dUDP. ATP + dUMP <=> ADP + dUDP (R02098, EC 2.7.4.9). Catalysed by dTMP kinase: tmk.
  dCMP <=> dCDP. ATP + dCMP <=> ADP + dCDP (R01665, EC 2.7.4.25). Catalysed by CMP/dCMP kinase: cmk.
  Deoxycytidine => Deoxyuridine. Deoxycytidine + H2O <=> Deoxyuridine + Ammonia (R02485, EC 3.5.4.5). Catalysed by cytidine deaminase: cdd.
  dCTP => dUTP. dCTP + H2O <=> dUTP + Ammonia (R02325, EC 3.5.4.13). Catalysed by dCTP deaminase: dcd (MB901379_00495).
  Thymidine <=> Thymine. Thymidine + Orthophosphate <=> Thymine + 2-Deoxy-D-ribose 1-phosphate (R01570, EC 2.4.2.4). Catalysed by thymidine phosphorylase: deoA (MB901379_01091).
  dTTP => dTMP. dTTP + H2O <=> dTMP + Diphosphate (R11323, EC 3.6.1.9, 3.6.1.-). Catalysed by nucleoside triphosphate diphosphatase: mazG_1 (MB901379_01385), mazG_2 (MB901379_03914); nucleoside triphosphate pyrophosphatase: yceF (MB901379_01150).
  Inosine => Hypoxanthine. Inosine + H2O <=> Hypoxanthine + D-Ribose (R01770, EC 3.2.2.1). Catalysed by purine nucleosidase: rihA (MB901379_01017).
  Adenosine <=> AMP. ATP + Adenosine <=> ADP + AMP (R00185, EC 2.7.1.20). Catalysed by adenosine kinase: adoK (MB901379_02953).
  Adenosine => Adenine. Adenosine + H2O <=> Adenine + D-Ribose (R01245, EC 3.2.2.1). Catalysed by purine nucleosidase: rihA.
  Adenosine <=> Adenine. Adenosine + Orthophosphate <=> Adenine + alpha-D-Ribose 1-phosphate (R01561, EC 2.4.2.1). Catalysed by purine-nucleoside phosphorylase: punA; purine-nucleoside/S-methyl-5'-thioadenosine phosphorylase / adenosine deaminase: yfiH.
  Xanthine => Xanthosine 5'-phosphate. Xanthosine 5'-phosphate + Diphosphate <=> Xanthine + 5-Phospho-alpha-D-ribose 1-diphosphate (R02142, EC 2.4.2.8). Catalysed by hypoxanthine phosphoribosyltransferase: hpt.
  Xanthosine => Xanthine. Xanthosine + H2O <=> Xanthine + D-Ribose (R02143, EC 3.2.2.1). Catalysed by purine nucleosidase: rihA.
  Xanthosine <=> Xanthine. Xanthosine + Orthophosphate <=> Xanthine + alpha-D-Ribose 1-phosphate (R02297, EC 2.4.2.1). Catalysed by purine-nucleoside phosphorylase: punA.
  ATP => AMP. ATP + H2O <=> AMP + Diphosphate (R00087, EC 3.6.1.9). Catalysed by nucleoside triphosphate diphosphatase: mazG_1, mazG_2.
  GTP => GMP. GTP + H2O <=> GMP + Diphosphate (R00426, EC 3.6.1.9). Catalysed by nucleoside triphosphate diphosphatase: mazG_1, mazG_2.
  UTP => UMP. UTP + H2O <=> UMP + Diphosphate (R00662, EC 3.6.1.9, 3.6.1.-). Catalysed by nucleoside triphosphate diphosphatase: mazG_1, mazG_2; nucleoside triphosphate pyrophosphatase: yceF.
  CTP => CMP. CTP + H2O <=> CMP + Diphosphate (R00515, EC 3.6.1.9, 3.6.1.-). Catalysed by nucleoside triphosphate diphosphatase: mazG_1, mazG_2; nucleoside triphosphate pyrophosphatase: yceF.
  Guanosine => Guanine. Guanosine + H2O <=> Guanine + D-Ribose (R01677, EC 3.2.2.1). Catalysed by purine nucleosidase: rihA.
  XTP => Xanthosine 5'-phosphate. XTP + H2O <=> Xanthosine 5'-phosphate + Diphosphate (R02720, EC 3.6.1.66). Catalysed by XTP/dITP diphosphohydrolase: rdgB (MB901379_03520).
  dIDP <=> dITP. ATP + dIDP <=> ADP + dITP (R03530, EC 2.7.4.6). Catalysed by nucleoside-diphosphate kinase: ndkA.
  dITP => 2'-Deoxyinosine 5'-phosphate. dITP + H2O <=> 2'-Deoxyinosine 5'-phosphate + Diphosphate (R03531, EC 3.6.1.66). Catalysed by XTP/dITP diphosphohydrolase: rdgB.
  Deoxyinosine <=> Hypoxanthine. Deoxyinosine + Orthophosphate <=> Hypoxanthine + 2-Deoxy-D-ribose 1-phosphate (R02748, EC 2.4.2.1). Catalysed by purine-nucleoside phosphorylase: punA.
  IDP <=> ITP. ATP + IDP <=> ADP + ITP (R00722, EC 2.7.4.6). Catalysed by nucleoside-diphosphate kinase: ndkA.
  dAMP <=> dADP. ATP + dAMP <=> ADP + dADP (R01547, EC 2.7.4.3). Catalysed by adenylate kinase: adk.
  Deoxyadenosine => Deoxyinosine. Deoxyadenosine + H2O <=> Deoxyinosine + Ammonia (R02556, EC 3.5.4.4). Catalysed by adenosine deaminase: MB901379_01092.
  Deoxyadenosine <=> Adenine. Deoxyadenosine + Orthophosphate <=> Adenine + 2-Deoxy-D-ribose 1-phosphate (R02557, EC 2.4.2.1). Catalysed by purine-nucleoside phosphorylase: punA.

Name of this pathway: Nucleotide metabolism - Mycobacterium basiliense
KEGG pathway mbai01232
Class: Pathway map

## Modules complete in this genome
  Adenine ribonucleotide biosynthesis, IMP => ADP,ATP (M00049)
  Guanine ribonucleotide biosynthesis, IMP => GDP,GTP (M00050)
  Pyrimidine ribonucleotide biosynthesis, UMP => UDP/UTP,CDP/CTP (M00052)
  Deoxyribonucleotide biosynthesis, ADP/GDP/CDP/UDP => dATP/dGTP/dCTP/dUTP (M00053)
  Pyrimidine deoxyribonucleotide biosynthesis, UDP => dTTP (M00938)
